Porphyrin and chlorophyll metabolism in Staphylococcus aureus (strain JH9)
Subsystem of Path2Models BMID000000141412, a genome-scale metabolic model of Staphylococcus aureus (strain JH9). It holds 20 reactions and 17 genes.
The model assigns no subsystems; reactions are grouped by the KEGG pathway of their KEGG reaction, so a group may be only a fragment of its pathway. Arrows are two-way because the pipeline did not curate directions.

1. protoheme IX farnesyltransferase, EC 2.5.1.-
   H2O + heme b + Farnesyl diphosphate <-> diphosphate(3-) + ferroheme o  (intracellular)
   Genes: SaurJH9_1176
   KEGG R07411

2. R07412
   ferroheme o <-> heme a  (intracellular)
   Genes: SaurJH9_1175
   KEGG R07412

3. L-glutamate:tRNA(Glu) ligase (AMP-forming), EC 6.1.1.17, 6.1.1.24
   ATP + L-glutamate + tRNA(Glu) <-> diphosphate(3-) + AMP + L-glutamyl-tRNA(Glu)  (intracellular)
   Genes: SaurJH9_0550
   KEGG R05578

4. L-glutamate-semialdehyde: NADP+ oxidoreductase(L-glutamyl-tRNA(Glu)-forming), EC 1.2.1.70
   H(+) + NADPH + L-glutamyl-tRNA(Glu) <-> (S)-4-amino-5-oxopentanoic acid zwitterion + NADP(+) + tRNA(Glu)  (intracellular)
   Genes: SaurJH9_1730
   KEGG R04109

5. (S)-4-Amino-5-oxopentanoate 4,5-aminomutase, EC 5.4.3.8
   5-aminolevulinate <-> (S)-4-amino-5-oxopentanoic acid zwitterion  (intracellular)
   Genes: SaurJH9_1725 or SaurJH9_1918
   KEGG R02272

6. protoheme ferro-lyase (protoporphyrin-forming), EC 4.99.1.1
   2 H(+) + heme b <-> Fe(2+) + Protoporphyrin  (intracellular)
   Genes: SaurJH9_1886
   KEGG R00310

7. Fe(II):oxygen oxidoreductase, EC 1.16.3.1
   4 H(+) + 4 Fe(2+) + dioxygen <-> 4 Fe(3+) + 2 H2O  (intracellular)
   Genes: SaurJH9_1947
   KEGG R00078

8. Hemoglobin:oxygen oxidoreductase (alpha-methylene-oxydizing, hydroxylating), EC 1.14.99.3
   Fe(3+) + 3 H2O + carbon monoxide(1+) + biliverdin(2-) + FAD + globin <-> FADH2 + 3 dioxygen + hemoglobin  (intracellular)
   Genes: SaurJH9_1195
   KEGG R03683

9. protoporphyrinogen-IX:oxygen oxidoreductase, EC 1.3.3.4
   3 hydrogen peroxide + Protoporphyrin <-> protoporphyrinogen(2-) + 3 dioxygen  (intracellular)
   Genes: SaurJH9_1885
   KEGG R03222

10. Coproporphyrinogen:oxygen oxidoreductase(decarboxylating), EC 1.3.3.3
   2 H(+) + dioxygen + coproporphyrinogen III(4-) <-> 2 CO(2) + 2 H2O + protoporphyrinogen(2-)  (intracellular)
   Genes: SaurJH9_1641
   KEGG R03220

11. coproporphyrinogen-III:S-adenosyl-L-methionine oxidoreductase(decarboxylating), EC 1.3.99.22
   2 CO(2) + 2 5'-deoxyadenosine + protoporphyrinogen(2-) + 2 L-methionine zwitterion <-> 2 S-adenosyl-L-methionine + coproporphyrinogen III(4-)  (intracellular)
   Genes: SaurJH9_1641
   KEGG R06895

12. S-adenosyl-L-methionine:uroporphyrin-III C-methyltransferase, EC 2.1.1.107
   H(+) + 2 S-adenosyl-L-homocysteine + dihydrosirohydrochlorin <-> 2 S-adenosyl-L-methionine + uroporphyrinogen III(8-)  (intracellular)
   Genes: SaurJH9_2422
   KEGG R03194

13. Uroporphyrinogen-III carboxy-lyase, EC 4.1.1.37
   4 H(+) + uroporphyrinogen III(8-) <-> 4 CO(2) + coproporphyrinogen III(4-)  (intracellular)
   Genes: SaurJH9_1887
   KEGG R03197

14. Uroporphyrinogen I carboxy-lyase, EC 4.1.1.37
   4 H(+) + uroporphyrinogen I <-> 4 CO(2) + coproporphyrinogen I  (intracellular)
   Genes: SaurJH9_1887
   KEGG R04972

15. Hydroxymethylbilane hydro-lyase(cyclizing), EC 4.2.1.75
   H2O + uroporphyrinogen III(8-) <-> preuroporphyrinogen(8-)  (intracellular)
   Genes: SaurJH9_1727
   KEGG R03165

16. porphobilinogen:(4-[2-carboxyethyl]-3-[carboxymethyl]pyrrol-2-yl)methyltransferase (hydrolysing), EC 2.5.1.61, 4.2.1.24, 4.3.1.8
   H2O + 4 porphobilinogen(1-) <-> 4 NH4(+) + preuroporphyrinogen(8-)  (intracellular)
   Genes: SaurJH9_1728
   KEGG R00084

17. protoporphyrinogen IX:menaquinone oxidoreductase, EC 1.3.5.3
   Protoporphyrin + 3 Menaquinol <-> protoporphyrinogen(2-) + 3 Menaquinone  (intracellular)
   Genes: SaurJH9_1885
   KEGG R09489

18. S-Adenosyl-L-methionine:uroporphyrin-III C-methyltransferase, EC 4.99.1.4
   H(+) + 2 H(+) + siroheme <-> Fe(2+) + sirohydrochlorin  (intracellular)
   Genes: SaurJH9_2642
   KEGG R02864

19. S-Adenosyl-L-methionine:uroporphyrin-III C-methyltransferase, EC 1.3.1.76, 2.1.1.107
   H(+) + NADH(2-) + sirohydrochlorin <-> NAD(+) + dihydrosirohydrochlorin  (intracellular)
   Genes: SaurJH9_2642
   KEGG R03947

20. 5-aminolevulinate hydro-lyase (adding 5-aminolevulinate and cyclizing; porphobilinogen-forming), EC 4.2.1.24
   H(+) + 2 H2O + porphobilinogen(1-) <-> 2 5-aminolevulinate  (intracellular)
   Genes: SaurJH9_1726
   KEGG R00036

Genes: SaurJH9_1641, SaurJH9_1176, SaurJH9_1886, SaurJH9_1947, SaurJH9_1885, SaurJH9_1887, SaurJH9_1727, SaurJH9_2422, SaurJH9_1728, SaurJH9_1726, SaurJH9_1725, SaurJH9_1918, SaurJH9_1730, SaurJH9_2642, SaurJH9_1175, SaurJH9_1195, SaurJH9_0550